One subsystem of Generated by homology with MetaCyc database (JunGeng/Microbiota-D3), a genome-scale metabolic model of an organism or community that the file does not name: 3 reactions and 4 genes.

1. glucokinase;alpha-D-glucopyranose 6-kinase;ATP:D-glucose 6-phosphotransferase;hexokinase, EC 2.7.1.1, 2.7.1.2
   ATP + D-Glucose → ADP + D-glucose-6-phosphate + H+  (system)
   Genes: WP_004846498.1 or WP_004847246.1

2. phosphohexose isomerase;phosphoglucose isomerase;glucose-6-phosphate isomerase;Glucose-6-phosphate isomerase;glucose 6-phosphate isomerase, EC 5.3.1.9
   D-glucose-6-phosphate ⇌ beta-D-fructofuranose 6-phosphate  (system)
   Genes: WP_044929464.1

3. glutamine:fructose-6-phosphate amidotransferase;D-glucosamine-6-phosphate synthase;glutaminemdashfructose-6-phosphate transaminase;glucosamine:fructose-6-phosphate aminotransferase;L-glutaminemdashD-fructose-6-phosphate aminotransferase;glucosamine-fructose-6-phosphate aminotransferase, EC 2.6.1.16
   beta-D-fructofuranose 6-phosphate + L-glutamine ⇌ D-Glucosamine phosphate + L-glutamate  (system)
   Genes: WP_004847921.1

Genes: WP_004847921.1, WP_004846498.1, WP_004847246.1, WP_044929464.1

Subsystem: UDP-N-acetyl-D-glucosamine biosynthesis II